C_beijerinckii_13821 (DriesClose/Validation-PaRMMoSaHN): D-fructuronate degradation
Organism: an organism or community that the file does not name
7 reactions and 12 genes.

reaction | equation | compartment | EC | gene rule | PMID
rxn01775_c0: D-Mannonate:NAD+ 5-oxidoreductase | NAD + D-Mannonate ⇌ H+ + NADH + D-Fructuronate | cytosol | 1.1.1.57 | EGBHEG_07775 or EGBHEG_11000 | -
rxn03885_c0: D-mannonate hydro-lyase | D-Mannonate → H2O + 2-keto-3-deoxygluconate | cytosol | 4.2.1.8 | EGBHEG_02240 or EGBHEG_06890 or EGBHEG_07770 or EGBHEG_07815 or EGBHEG_10995 or EGBHEG_26340 or EGBHEG_26390 | -
rxn01123_c0: ATP:2-dehydro-3-deoxy-D-gluconate 6-phosphotransferase | ATP + 2-keto-3-deoxygluconate → H+ + ADP + 2-Keto-3-deoxy-6-phosphogluconate | cytosol | 2.7.1.178, 2.7.1.45 | EGBHEG_24955 | -
rxn03884_c0: 2-dehydro-3-deoxy-D-gluconate-6-phosphate D-glyceraldehyde-3-phosphate-lyase | 2-Keto-3-deoxy-6-phosphogluconate ⇌ Pyruvate + Glyceraldehyde3-phosphate | cytosol | 4.1.2.55, 4.1.2.14 | EGBHEG_02245 | -
rxn00783_c0: 2-dehydro-3-deoxy-D-galactonate-6-phosphate D-glyceraldehyde-3-phosphate-lyase (pyruvate-forming) | 2-Dehydro-3-deoxy-D-galactonate 6-phosphate ⇌ Pyruvate + Glyceraldehyde3-phosphate | cytosol | 4.1.2.55, 4.1.2.14 | EGBHEG_02245 | -
rxn15044_c0: D-4-Hydroxy-2-oxoglutarate glyoxylate-lyase | (2R)-2-hydroxy-4-oxopentanedioate ⇌ Pyruvate + Glyoxalate | cytosol | 4.1.2.55, 4.1.2.14 | EGBHEG_06090 | -
rxn15220_c0: ATP:2-dehydro-3-deoxy-D-gluconate 6-phosphotransferase | ATP + 2-keto-3-deoxygluconate → H+ + ADP + 2-Dehydro-3-deoxy-D-galactonate 6-phosphate | cytosol | 2.7.1.178, 2.7.1.45 | EGBHEG_24955 | -

Genes: EGBHEG_02245, EGBHEG_24955, EGBHEG_07775, EGBHEG_11000, EGBHEG_02240, EGBHEG_06890, EGBHEG_07770, EGBHEG_07815, EGBHEG_10995, EGBHEG_26340, EGBHEG_26390, EGBHEG_06090